1681.0 (lanl/friendlyNets): Glycerophospholipid metabolism
Organism: Bifidobacterium bifidum
5 reactions and 3 genes.
The model file names no subsystems; reactions are grouped by the subsystem or pathway that their identifiers have in BiGG, VMH, KEGG or MetaCyc, so a group may be only a fragment of its pathway.

1. sn-Glycero-3-phosphocholine glycerophosphohydrolase (rxn00758_c0), EC 3.1.4.2, 3.1.4.46
   Glycerophosphocholine + H2O -> Choline + H+ + Glycerol-3-phosphate  (cytosol)
   Genes: WP_053824825.1 or WP_232047981.1

2. sn-Glycerol-3-phosphate:NADP+ 2-oxidoreductase (rxn00612_c0), EC 1.1.1.94
   NADP + Glycerol-3-phosphate <-> NADPH + H+ + Glycerone-phosphate  (cytosol)
   Genes: WP_053824824.1

3. sn-Glycerol-3-phosphate:NAD+ 2-oxidoreductase (rxn00611_c0), EC 1.1.1.8, 1.1.1.94
   NAD + Glycerol-3-phosphate <-> NADH + H+ + Glycerone-phosphate  (cytosol)
   Genes: WP_053824824.1

4. CTP:sn-glycerol-3-phosphate cytidylyltransferase (rxn00621_c0), EC 2.7.7.39
   CTP + Glycerol-3-phosphate -> PPi + CDPglycerol  (cytosol)

5. sn-Glycero-3-phosphoethanolamine glycerophosphohydrolase (rxn01073_c0), EC 3.1.4.2, 3.1.4.46
   H2O + Glycerophosphoethanolamine -> Aminoethanol + H+ + Glycerol-3-phosphate  (cytosol)
   Genes: WP_053824825.1 or WP_232047981.1

Genes: WP_053824824.1, WP_053824825.1, WP_232047981.1